Lactobacillus coryniformis subsp coryniformis KCTC 3167 (ModelSEED/AGORA2_models): Vitamin B12 metabolism
Organism: Loigolactobacillus coryniformis
5 reactions and 4 genes.
The model file names no subsystems; reactions are grouped by the subsystem or pathway that their identifiers have in BiGG, VMH, KEGG or MetaCyc, so a group may be only a fragment of its pathway.

1. Adenosyl cobinamide kinase (GTP) (ADOCBIK2), EC 2.7.1.156
   Adenosyl cobinamide + GTP -> Adenosyl cobinamide phosphate + GDP + H+  (cytoplasm)
   Genes: LACCS_RS0104885
   MetaNetX MNXR85460

2. sirohydrochlorin cobaltochelatase, irreversible (SHCHCC2), EC 4.99.1.3
   Co2+ + sirohydrochlorin -> cobalt-precorrin 2 + H+  (cytoplasm)
   Genes: LACCS_RS0104950
   MetaNetX MNXR85382

3. threonine-phosphate decarboxylase (THRPD), EC 4.1.1.81
   H+ + L-Threonine O-3-phosphate -> D-1-Aminopropan-2-ol O-phosphate + CO2  (cytoplasm)
   Genes: LACCS_RS0105015
   MetaNetX MNXR5061

4. S adenosyl L methionine uroporphyrinogen III C methyltransferase (UPP3MT3)
   S-Adenosyl-L-methionine + Uroporphyrinogen III <-> S-Adenosyl-L-homocysteine + H+ + Precorrin 1  (cytoplasm)
   Genes: LACCS_RS0104955
   MetaNetX MNXR5475

5. S adenosyl L methionine precorrin 1 C methyltransferase (P1CM)
   S-Adenosyl-L-methionine + Precorrin 1 <-> S-Adenosyl-L-homocysteine + dihydrosirohydrochlorin  (cytoplasm)
   Genes: LACCS_RS0104955
   MetaNetX MNXR6043